Beta oxidation of di-unsaturated fatty acids (n-6) (peroxisomal) in Homo sapiens
Subsystem of blankName (QuantitativeBiology/ai-hackathon-humangem), a genome-scale metabolic model of Homo sapiens. It holds 18 reactions and 9 genes.

1. MAR03323, EC 5.3.3.8
   (2E)-decenoyl-CoA ⇌ trans-3-decenoyl-CoA  (peroxisome)
   Genes: HADHA and EHHADH and ECI1 and ECI2

2. MAR02804, EC 1.3.99.13, 1.3.3.6
   FAD + linoleoyl-CoA ⇌ FADH2 + trans,cis,cis-2,9,12-octadecatrienoyl-CoA  (peroxisome)
   Genes: ACOX3 or ACOX1
   Evidence: PMID 10407780, 11356167, 8973539

3. MAR03302, EC 4.2.1.17
   H2O + trans,cis,cis-2,9,12-octadecatrienoyl-CoA → (3S)-3-hydroxylinoleoyl-CoA  (peroxisome)
   Genes: HADHA and EHHADH and ECI1 and ECI2
   Evidence: PMID 9920399, 10407780, 7923814, 9568246

4. MAR03304, EC 1.1.1.35, 1.1.1.211
   (3S)-3-hydroxylinoleoyl-CoA + NAD+ → 3-oxolinoleoyl-CoA + H+ + NADH  (peroxisome)
   Genes: ACAA1 and EHHADH and HSD17B4
   Evidence: PMID 7846063

5. MAR03305, EC 2.3.1.16
   3-oxolinoleoyl-CoA + CoA → acetyl-CoA + cis,cis-palmito-7,10-dienoyl-CoA  (peroxisome)
   Genes: ACAA1 and MYO5B
   Evidence: PMID 10407780, 9920399, 7923814, 9568246

6. MAR02808, EC 1.3.99.13, 1.3.3.6
   cis,cis-palmito-7,10-dienoyl-CoA + FAD ⇌ FADH2 + trans,cis,cis-2,7,10-hexadecatrienoyl-CoA  (peroxisome)
   Genes: ACOX3 or ACOX1
   Evidence: PMID 10407780, 11356167, 8973539

7. MAR03307, EC 4.2.1.17
   H2O + trans,cis,cis-2,7,10-hexadecatrienoyl-CoA → (3S)-3-hydroxy-cis,cis-palmito-7,10-dienoyl-CoA  (peroxisome)
   Genes: HADHA and EHHADH and ECI1 and ECI2
   Evidence: PMID 9920399, 9568246, 7923814, 10407780, 7775433, 10407780

8. MAR03309, EC 1.1.1.35, 1.1.1.211
   (3S)-3-hydroxy-cis,cis-palmito-7,10-dienoyl-CoA + NAD+ → 3-oxo-cis,cis-7,10-hexadecadienoyl-CoA + H+ + NADH  (peroxisome)
   Genes: ACAA1 and EHHADH and HSD17B4
   Evidence: PMID 10407780, 7775433

9. MAR03310, EC 2.3.1.16
   3-oxo-cis,cis-7,10-hexadecadienoyl-CoA + CoA → acetyl-CoA + cis,cis-myristo-5,8-dienoyl-CoA  (peroxisome)
   Genes: ACAA1 and MYO5B
   Evidence: PMID 10407780, 9568246, 7923814, 9920399, 7775433, 10407780

10. MAR02810, EC 1.3.99.13, 1.3.3.6
   cis,cis-myristo-5,8-dienoyl-CoA + FAD ⇌ FADH2 + trans-2-cis,cis-5,8-tetradecatrienoyl-CoA  (peroxisome)
   Genes: ACOX3 or ACOX1
   Evidence: PMID 10407780, 11356167, 8973539

11. MAR03312, EC 4.2.1.17
   H2O + trans-2-cis,cis-5,8-tetradecatrienoyl-CoA → 3(S)-hydroxy-(5Z,8Z)-tetradecadienoyl-CoA  (peroxisome)
   Genes: HADHA and EHHADH and ECI1 and ECI2
   Evidence: PMID 9920399, 10407780, 7923814, 9568246

12. MAR03314, EC 1.1.1.35, 1.1.1.211
   3(S)-hydroxy-(5Z,8Z)-tetradecadienoyl-CoA + NAD+ → 3-oxo-cis,cis-5,8-tetradecadienoyl-CoA + H+ + NADH  (peroxisome)
   Genes: ACAA1 and EHHADH and HSD17B4
   Evidence: PMID 11451959

13. MAR03315, EC 2.3.1.16
   3-oxo-cis,cis-5,8-tetradecadienoyl-CoA + CoA → acetyl-CoA + cis,cis-3,6-dodecadienoyl-CoA  (peroxisome)
   Genes: ACAA1 and MYO5B
   Evidence: PMID 10407780, 9920399, 7923814, 9568246

14. cis,cis-3,6-Dodecadienoyl-CoA delta3-cis-delta2-trans-isomerase, EC 5.3.3.8
   cis,cis-3,6-dodecadienoyl-CoA → trans,cis-lauro-2,6-dienoyl-CoA  (peroxisome)
   Genes: HADHA and EHHADH and ECI1 and ECI2
   Evidence: PMID 10407780
   KEGG R04756; MetaNetX MNXR109096

15. MAR03317, EC 4.2.1.17
   H2O + trans,cis-lauro-2,6-dienoyl-CoA → (3S)-3-hydroxydodec-cis-6-enoyl-CoA  (peroxisome)
   Genes: HADHA and EHHADH and ECI1 and ECI2
   Evidence: PMID 9920399, 10407780, 7923814, 9568246

16. MAR03319, EC 1.1.1.35, 1.1.1.211
   (3S)-3-hydroxydodec-cis-6-enoyl-CoA + NAD+ → 3-oxolaur-6-cis-enoyl-CoA + H+ + NADH  (peroxisome)
   Genes: ACAA1 and EHHADH and HSD17B4

17. MAR03320, EC 2.3.1.16
   3-oxolaur-6-cis-enoyl-CoA + CoA → 4-cis-decenoyl-CoA + acetyl-CoA  (peroxisome)
   Genes: ACAA1 and MYO5B
   Evidence: PMID 7923814, 9920399, 10407780, 9568246

18. MAR03321, EC 1.3.3.6
   4-cis-decenoyl-CoA → 2-trans-4-cis-decadienoyl-CoA + 2 H+  (peroxisome)
   Genes: ACOX3 or ACOX1
   Evidence: PMID 8973539, 10407780, 11356167